SRR9275011.asm1 (Gibbons-Lab/2021_microbiome_course_data): Purine metabolism (De novo)
Organism: an organism or community that the file does not name
3 reactions and 4 genes.
The model file names no subsystems; reactions are grouped by the subsystem or pathway that their identifiers have in BiGG, VMH, KEGG or MetaCyc, so a group may be only a fragment of its pathway.

- ATP + Glycine + 5-Phospho-beta-D-ribosylamine ⇌ ADP + N1-(5-Phospho-D-ribosyl)glycinamide + H+ + Phosphate in the cytosol. Phosphoribosylamine---glycine ligase (EC 6.3.4.13), encoded by k141_79_187.
- ATP + 2-(Formamido)-N1-(5-phospho-D-ribosyl)acetamidine → ADP + 5-amino-1-(5-phospho-D-ribosyl)imidazole + Phosphate + H+ in the cytosol. Phosphoribosylformylglycinamidine cyclo-ligase (EC 6.3.3.1), encoded by k141_79_188.
- 5-amino-1-(5-phospho-D-ribosyl)imidazole + ATP + CO2 + H2O → 5-amino-1-(5-phospho-D-ribosyl)imidazole-4-carboxylate + ADP + 2 H+ + Phosphate in the cytosol. Phosphoribosylaminoimidazole carboxylase  ATP dependent, encoded by k141_79_180 and k141_79_181.

Genes: k141_79_180, k141_79_181, k141_79_187, k141_79_188